One subsystem of AGORA2 Streptococcus parauberis KRS 02083, a genome-scale metabolic model of Streptococcus parauberis KRS 02083, version 2.01: 4 reactions and 1 gene.

1. S-adenosylmethione:2-demthylmenaquinone methyltransferase (menaquinone 7), reversed, EC 2.1.1.163
   S-Adenosyl-L-homocysteine + proton + Menaquinone 7 → 2-Demethylmenaquinone 7 + S-Adenosyl-L-methionine  (cytosol)

2. 1,4-dihydroxy-2-naphthoate polyprenyltransferase, EC 2.5.1.74
   2-Demethylmenaquinone 7 + Carbon dioxide + Nicotinamide adenine dinucleotide - reduced + Diphosphate → 1,4-Dihydroxy-2-naphthoate + all-trans-Heptaprenyl diphosphate + Nicotinamide adenine dinucleotide  (cytosol)

3. 1,4-dihydroxy-2-naphthoate octaprenyltransferase
   1,4-Dihydroxy-2-naphthoate + all-trans-Octaprenyl diphosphate → 2-Demethylmenaquinone 8 + Carbon dioxide + proton + Diphosphate  (cytosol)
   Genes: 1207545.3.1953.peg

4. S-adenosylmethione:2-demthylmenaquinone methyltransferase (menaquinone 8)
   2-Demethylmenaquinone 8 + S-Adenosyl-L-methionine → S-Adenosyl-L-homocysteine + proton + Menaquinone 8  (cytosol)

Subsystem: Ubiquinone and other terpenoid-quinone biosynthesis